Cardiolipin Biosynthesis CL(22:5(7Z,10Z,13Z,16Z,19Z)/18:2(9Z,12Z)/16:0/18:2(9Z,12Z)) (SMP0243423)

Organism: Homo sapiens
Category: Metabolite Pathway / Metabolic

Description
Cardiolipin (CL) is an important component of the inner mitochondrial membrane where it constitutes about 20% of the total lipid composition. It is essential for the optimal function of numerous enzymes that are involved in mitochondrial energy metabolism (Wikipedia). Cardiolipin biosynthesis occurs mainly in the mitochondria, but there also exists an alternative synthesis route for CDP-diacylglycerol that takes place in the endoplasmic reticulum. This second route may supplement this pathway. All membrane-localized enzymes are coloured dark green in the image. First, dihydroxyacetone phosphate (or glycerone phosphate) from glycolysis is used by the cytosolic enzyme glycerol-3-phosphate dehydrogenase [NAD(+)] to synthesize sn-glycerol 3-phosphate. Second, the mitochondrial outer membrane enzyme glycerol-3-phosphate acyltransferase esterifies an acyl-group to the sn-1 position of sn-glycerol 3-phosphate to form 1-acyl-sn-glycerol 3-phosphate (lysophosphatidic acid or LPA). Third, the enzyme 1-acyl-sn-glycerol-3-phosphate acyltransferase converts LPA into phosphatidic acid (PA or 1,2-diacyl-sn-glycerol 3-phosphate) by esterifying an acyl-group to the sn-2 position of the glycerol backbone. PA is then transferred to the inner mitochondrial membrane to continue cardiolipin synthesis. Fourth, magnesium-dependent phosphatidate cytidylyltransferase catalyzes the conversion of PA into CDP-diacylglycerol. Fifth, CDP-diacylglycerol--glycerol-3-phosphate 3-phosphatidyltransferase synthesizes phosphatidylglycerophosphate (PGP). Sixth, phosphatidylglycerophosphatase and protein-tyrosine phosphatase dephosphorylates PGP to form phosphatidylglycerol (PG). Last, cardiolipin synthase catalyzes the synthesis of cardiolipin by transferring a phosphatidyl group from a second CDP-diacylglycerol to PG. It requires a divalent metal cation cofactor.

Reactions among these elements
1. Dihydroxyacetone phosphate + NADH => Glycerol 3-phosphate + NAD; enzyme: Glycerol-3-phosphate dehydrogenase [NAD(+)], cytoplasmic (GPD1)
2. Clupanodonoyl-CoA + Glycerol 3-phosphate => Coenzyme A + LysoPA(22:5(7Z,10Z,13Z,16Z,19Z)/0:0); enzyme: Glycerol-3-phosphate acyltransferase (GPAM)
3. LysoPA(22:5(7Z,10Z,13Z,16Z,19Z)/0:0) + Linoleoyl-CoA => PA(22:5(7Z,10Z,13Z,16Z,19Z)/18:2(9Z,12Z)) + Coenzyme A; enzyme: 1-Acyl-sn-glycerol-3-phosphate acyltransferase epsilon (AGPAT5)
4. Cytidine triphosphate + PA(22:5(7Z,10Z,13Z,16Z,19Z)/18:2(9Z,12Z)) => Pyrophosphate + CDP-DG(22:5(7Z,10Z,13Z,16Z,19Z)/18:2(9Z,12Z)); enzyme: Phosphatidate cytidylyltransferase 2 (CDS2)
5. CDP-DG(22:5(7Z,10Z,13Z,16Z,19Z)/18:2(9Z,12Z)) + Glycerol 3-phosphate => PGP(22:5(7Z,10Z,13Z,16Z,19Z)/18:2(9Z,12Z)) + Cytidine monophosphate; enzyme: CDP-diacylglycerol--glycerol-3-phosphate 3-phosphatidyltransferase, mitochondrial (PGS1)

Proteins
Glycerol-3-phosphate dehydrogenase [NAD(+)], cytoplasmic (GPD1, P21695); 1-Acyl-sn-glycerol-3-phosphate acyltransferase epsilon (AGPAT5, Q9NUQ2); Phosphatidate cytidylyltransferase 2 (CDS2, O95674); CDP-diacylglycerol--glycerol-3-phosphate 3-phosphatidyltransferase, mitochondrial (PGS1, Q32NB8); Phosphatidylglycerophosphatase and protein-tyrosine phosphatase 1 (PTPMT1, Q8WUK0); Cardiolipin synthase (CRLS1, Q9UJA2); Glycerol-3-phosphate acyltransferase

Genes in the diagram
GPAM

Metabolites
CDP-DG(16:0/18:2(9Z,12Z)); CDP-DG(22:5(7Z,10Z,13Z,16Z,19Z)/18:2(9Z,12Z)); Clupanodonoyl-CoA; Coenzyme A; Cytidine monophosphate; Cytidine triphosphate; Dihydroxyacetone phosphate; Glycerol 3-phosphate; Hydrogen Ion; Linoleoyl-CoA; LysoPA(22:5(7Z,10Z,13Z,16Z,19Z)/0:0); NAD; NADH; PA(22:5(7Z,10Z,13Z,16Z,19Z)/18:2(9Z,12Z)); PG(16:0/16:0); PGP(22:5(7Z,10Z,13Z,16Z,19Z)/18:2(9Z,12Z)); Phosphate; Pyrophosphate; Water

References
PMID 16678169, PMID 21173190, PMID 22409430, PMID 18238778, PMID 16460752, PMID 24549054, PMID 7772607, PMID 14702039, PMID 17974005